Leucine Biosynthesis (SMP0403902)

Organism: Escherichia coli O111:H- str. 11128
Category: Metabolite Pathway / Metabolic
Propagated by homology from SMP0000831

Summary
Leucine biosynthesis involves a five-step conversion process starting with the valine precursor 2-keto-isovalerate interacting with acetyl-CoA and water through a 2-isopropylmalate synthase resulting in Coenzyme A, hydrogen Ion and 2-isopropylmalic acid. The latter compound reacts with isopropylmalate isomerase which dehydrates the compound resulting in a Isopropylmaleate. This compound reacts with water through a isopropylmalate isomerase resulting in 3-isopropylmalate. This compound interacts with a NAD-driven D-malate / 3-isopropylmalate dehydrogenase results in 2-isopropyl-3-oxosuccinate. This compound interacts spontaneously with hydrogen resulting in the release of carbon dioxide and ketoleucine. Ketoleucine interacts in a reversible reaction with L-glutamic acid through a branched-chain amino-acid aminotransferase resulting in Oxoglutaric acid and L-leucine. L-leucine can then be exported outside the cytoplasm through a transporter: L-amino acid efflux transporter. In the final step, ketoleucine can be catalyzed to form L-leucine by branched-chain amino-acid aminotransferase (IlvE) and tyrosine aminotransferase (TryB). L-Glutamic acid can also be transformed into oxoglutaric acid by these two enzymes. Tyrosine aminotransferase can be suppressed by lecuine, and inhibited by 2-keto-isovarlerate and its end product, tyrosine. 2-ketoisocaproate can not be introduced if 2-keto-isovarlerate inhibit TyrB and IlvE is absent.

References
PMID 1630901, PMID 9278503, PMID 16738553, PMID 2124684, PMID 9003442, PMID 8875643, PMID 9086278, PMID 9097040, PMID 3897211, PMID 392469, PMID 3550695, PMID 3521591, PMID 3907634, PMID 3308851